A KEGG organism pathway
Organism: Chlamydia trachomatis RC-J/971 (Prokaryotes > Bacteria > Chlamydiota > Chlamydia)
Projected from a reference pathway through KEGG orthologs, so not all of it need apply to this organism.

[Genes]
- CTRC971_04205: DNA mismatch repair protein MutS [K03555]
- mutL (CTRC971_03035): DNA mismatch repair protein [K03572]
- CTRC971_03215: DNA helicase [K03657; EC 5.6.2.4]
- xseA (CTRC971_01690): exodeoxyribonuclease VII large subunit [K03601; EC 3.1.11.6]
- CTRC971_01695: exodeoxyribonuclease VII small subunit [K03602; EC 3.1.11.6]
- CTRC971_02335: single-stranded-DNA-specific exonuclease [K07462; EC 3.1.-.-]
- CTRC971_00235: single-stranded DNA-binding protein [K03111]
- dnaE (CTRC971_02870): DNA polymerase III subunit alpha [K02337; EC 2.7.7.7]
- CTRC971_00405: DNA polymerase III subunit beta [K02338; EC 2.7.7.7]
- CTRC971_00965: DNA polymerase III subunit delta' [K02343; EC 2.7.7.7]
- CTRC971_01720: DNA polymerase III subunits gamma and tau [K02343; EC 2.7.7.7]
- CTRC971_00255: hypothetical protein [K02340; EC 2.7.7.7]
- CTRC971_02825: DNA polymerase III subunit epsilon [K02342; EC 2.7.7.7]
- CTRC971_01340: DNA polymerase III subunit epsilon [K02342; EC 2.7.7.7]
- ligA (CTRC971_00770): NAD-dependent DNA ligase LigA [K01972; EC 6.5.1.2]

Name of this pathway: Mismatch repair - Chlamydia trachomatis RC-J/971
KEGG pathway cttj03430
Class: Genetic Information Processing > Replication and repair
